One subsystem of small_ecoli (biosustain/incawrapper), a genome-scale metabolic model of Escherichia coli str. K-12 substr. MG1655: 70 reactions.

reaction | equation | compartment | EC | gene rule | PMID
E. coli biomass objective function (iJO1366) - WT - with 53.95 GAM estimate | 0.000223 10-Formyltetrahydrofolate [cytosol] + 0.000223 2-Demethylmenaquinol 8 [cytosol] + 2.5e-05 [2Fe-2S] iron-sulfur cluster [cytosol] + 0.000248 [4Fe-4S] iron-sulfur cluster [cytosol] + 0.000223 5-Methyltetrahydrofolate [cytosol] + 0.000279 Acetyl-CoA [cytosol] + 0.000223 Adenosylcobalamin [cytosol] + 0.499149 L-Alanine [cytosol] + 0.000223 S-Adenosyl-L-methionine [cytosol] + 0.28742 L-Arginine [cytosol] + 0.234232 L-Asparagine [cytosol] + 0.234232 L-Aspartate [cytosol] + 54.12 ATP [cytosol] + 0.000116 bis-molybdopterin guanine dinucleotide [cytosol] + 2e-06 Biotin [cytosol] + 0.004952 Calcium [cytosol] + 0.000223 chorismate [cytosol] + 0.004952 Chloride [cytosol] + 0.002944 cardiolipin (tetrahexadecanoyl, n-C16:0) [periplasm] + 0.00229 cardiolipin (tetrahexadec-9-enoyl, n-C16:1) [periplasm] + 0.00118 cardiolipin (tetraoctadec-11-enoyl, n-C18:1) [periplasm] + 0.000168 Coenzyme A [cytosol] + 2.4e-05 Co2+ [cytosol] + 0.008151 core oligosaccharide lipid A [extracellular space] + 0.129799 CTP [cytosol] + 0.000674 Cu2+ [cytosol] + 0.088988 L-Cysteine [cytosol] + 0.024805 dATP [cytosol] + 0.025612 dCTP [cytosol] + 0.025612 dGTP [cytosol] + 0.024805 dTTP [cytosol] + 0.000223 Enterochelin [cytosol] + 0.000223 Flavin adenine dinucleotide oxidized [cytosol] + 0.006388 Fe2+ [cytosol] + 0.007428 Fe3+ [cytosol] + 0.255712 L-Glutamine [cytosol] + 0.255712 L-Glutamate [cytosol] + 0.595297 Glycine [cytosol] + 0.154187 Glycogen C6H10O5 [cytosol] + 0.000223 Reduced glutathione [cytosol] + 0.209121 GTP [cytosol] + 48.7529 H2O [cytosol] + 0.000223 Heme O [cytosol] + 0.092056 L-Histidine [cytosol] + 0.282306 L-Isoleucine [cytosol] + 0.18569 potassium [cytosol] + 0.437778 L-Leucine [cytosol] + 3e-06 lipoate (protein bound) [cytosol] + 0.333448 L-Lysine [cytosol] + 3.1e-05 Malonyl-CoA [cytosol] + 0.149336 L-Methionine [cytosol] + 0.008253 magnesium [cytosol] + 0.000223 5,10-Methylenetetrahydrofolate [cytosol] + 0.000658 Mn2+ [cytosol] + 7e-06 Molybdate [cytosol] + 7e-06 molybdopterin cytosine dinucleotide [cytosol] + 7e-06 molybdopterin guanine dinucleotide [cytosol] + 0.000223 Menaquinol 8 [cytosol] + 0.001345 two linked disacharide tripeptide murein units (uncrosslinked, middle of chain) [periplasm] + 0.000605 two disacharide linked murein units, tripeptide crosslinked tetrapeptide (A2pm->D-ala) (middle of chain) [periplasm] + 0.005381 two linked disacharide tetrapeptide murein units (uncrosslinked, middle of chain) [periplasm] + 0.005448 two disacharide linked murein units, tetrapeptide corsslinked tetrapeptide (A2pm->D-ala) (middle of chain) [periplasm] + 0.000673 three disacharide linked murein units (tetrapeptide crosslinked tetrapeptide (A2pm->D-ala) & tetrapeptide corsslinked tetrapeptide (A2pm->D-ala)) (middle of chain) [periplasm] + 0.001787 Nicotinamide adenine dinucleotide [cytosol] + 4.5e-05 Nicotinamide adenine dinucleotide - reduced [cytosol] + 0.000112 Nicotinamide adenine dinucleotide phosphate [cytosol] + 0.000335 Nicotinamide adenine dinucleotide phosphate - reduced [cytosol] + 0.012379 Ammonium [cytosol] + 0.000307 nickel [cytosol] + 0.012366 phosphatidylethanolamine (dihexadecanoyl, n-C16:0) [cytosol] + 0.031798 phosphatidylethanolamine (dihexadecanoyl, n-C16:0) [periplasm] + 0.009618 phosphatidylethanolamine (dihexadec-9enoyl, n-C16:1) [cytosol] + 0.024732 phosphatidylethanolamine (dihexadec-9enoyl, n-C16:1) [periplasm] + 0.004957 phosphatidylethanolamine (dioctadec-11-enoyl, n-C18:1) [cytosol] + 0.012747 phosphatidylethanolamine (dioctadec-11-enoyl, n-C18:1) [periplasm] + 0.005707 Phosphatidylglycerol (dihexadecanoyl, n-C16:0) [cytosol] + 0.004892 Phosphatidylglycerol (dihexadecanoyl, n-C16:0) [periplasm] + 0.004439 Phosphatidylglycerol (dihexadec-9-enoyl, n-C16:1) [cytosol] + 0.003805 Phosphatidylglycerol (dihexadec-9-enoyl, n-C16:1) [periplasm] + 0.002288 Phosphatidylglycerol (dioctadec-11-enoyl, n-C18:1) [cytosol] + 0.001961 Phosphatidylglycerol (dioctadec-11-enoyl, n-C18:1) [periplasm] + 0.180021 L-Phenylalanine [cytosol] + 0.000223 Protoheme [cytosol] + 0.214798 L-Proline [cytosol] + 0.03327 Putrescine [cytosol] + 0.000223 Pyridoxal 5'-phosphate [cytosol] + 0.000223 Ubiquinol-8 [cytosol] + 0.000223 Riboflavin [cytosol] + 0.209684 L-Serine [cytosol] + 0.000223 Siroheme [cytosol] + 0.004126 Sulfate [cytosol] + 0.006744 Spermidine [cytosol] + 9.8e-05 Succinyl-CoA [cytosol] + 0.000223 5,6,7,8-Tetrahydrofolate [cytosol] + 0.000223 Thiamine diphosphate [cytosol] + 0.246506 L-Threonine [cytosol] + 0.055234 L-Tryptophan [cytosol] + 0.133993 L-Tyrosine [cytosol] + 5.5e-05 Undecaprenyl diphosphate [cytosol] + 0.140101 UTP [cytosol] + 0.411184 L-Valine [cytosol] + 0.000324 Zinc [cytosol] => 53.95 ADP [cytosol] + 53.95 H+ [cytosol] + 53.9459 Phosphate [cytosol] + 0.749831 Diphosphate [cytosol] | several | - | - | -
Boundary reactions, cytosol, leaves the system: p-Cresol; 5'-deoxyribose; S-Adenosyl-4-methylthio-2-oxobutanoate; (2R,4S)-2-methyl-2,3,3,4-tetrahydroxytetrahydrofuran.
Boundary reactions, extracellular space, leaves the system: 5-Methylthio-D-ribose; Acetate; Acetaldehyde; O-Acetyl-L-serine; 2-Oxoglutarate; D-Alanine; L-Alanine; D-Alanyl-D-alanine; L-Arginine; L-Asparagine; L-Aspartate; Citrate; core oligosaccharide lipid A; L-Cysteine; Dihydroxyacetone; Enterochelin; Ethanol; Formate; D-Gluconate; L-Glutamate; Glycine; Glycerol; (R)-Glycerate; Glycolate; Reduced glutathione; L-Histidine; L-Isoleucine; D-Lactate; L-Leucine; L-Lysine; L-Malate; Methanol; L-Phenylalanine; Protoheme; L-Proline; Pyruvate; L-Serine; Spermidine; Succinate; L-Threonine; L-Tryptophan; L-Tyrosine; L-Valine.
Boundary reactions, extracellular space, both ways: Calcium; Cob(I)alamin; Chloride; CO2; Co2+; Cu2+; Fe2+; Fe3+; H+; H2O; potassium; magnesium; Mn2+; Molybdate; Ammonium; nickel; O2; Phosphate; Sulfate; Zinc.
Boundary reactions, extracellular space, enters the system: D-Glucose.
Boundary reactions, cytosol, enters the system: glycogen(n-1).

Subsystem: Exchange